# Cardiolipin Biosynthesis CL(10:0/12:0/i-16:0/19:0) (SMP0598700)

Organism: Rattus norvegicus
Category: Metabolite Pathway / Metabolic
Propagated by homology from SMP0176866

## Summary
Cardiolipin (CL) is an important component of the inner mitochondrial membrane where it constitutes about 20% of the total lipid composition. It is essential for the optimal function of numerous enzymes that are involved in mitochondrial energy metabolism (Wikipedia). Cardiolipin biosynthesis occurs mainly in the mitochondria, but there also exists an alternative synthesis route for CDP-diacylglycerol that takes place in the endoplasmic reticulum. This second route may supplement this pathway. All membrane-localized enzymes are coloured dark green in the image. First, dihydroxyacetone phosphate (or glycerone phosphate) from glycolysis is used by the cytosolic enzyme glycerol-3-phosphate dehydrogenase [NAD(+)] to synthesize sn-glycerol 3-phosphate. Second, the mitochondrial outer membrane enzyme glycerol-3-phosphate acyltransferase esterifies an acyl-group to the sn-1 position of sn-glycerol 3-phosphate to form 1-acyl-sn-glycerol 3-phosphate (lysophosphatidic acid or LPA). Third, the enzyme 1-acyl-sn-glycerol-3-phosphate acyltransferase converts LPA into phosphatidic acid (PA or 1,2-diacyl-sn-glycerol 3-phosphate) by esterifying an acyl-group to the sn-2 position of the glycerol backbone. PA is then transferred to the inner mitochondrial membrane to continue cardiolipin synthesis. Fourth, magnesium-dependent phosphatidate cytidylyltransferase catalyzes the conversion of PA into CDP-diacylglycerol. Fifth, CDP-diacylglycerol--glycerol-3-phosphate 3-phosphatidyltransferase synthesizes phosphatidylglycerophosphate (PGP). Sixth, phosphatidylglycerophosphatase and protein-tyrosine phosphatase dephosphorylates PGP to form phosphatidylglycerol (PG). Last, cardiolipin synthase catalyzes the synthesis of cardiolipin by transferring a phosphatidyl group from a second CDP-diacylglycerol to PG. It requires a divalent metal cation cofactor.

## References
PMID 15057822, PMID 22673903, PMID 15489334, PMID 15632090